One subsystem of Path2Models BMID000000141245, a genome-scale metabolic model of Acidilobus saccharovorans (strain DSM 16705 / VKM B-2471 / 345-15): 2 reactions and 4 genes.
The model assigns no subsystems; reactions are grouped by the KEGG pathway of their KEGG reaction, so a group may be only a fragment of its pathway. Arrows are two-way because the pipeline did not curate directions.

- H(+) + NADPH + 3-Ketoglutaryl-[acp] methyl ester <=> NADP(+) + 3-Hydroxyglutaryl-[acp] methyl ester in the intracellular. 3-hydroxyglutaryl-[acp]-methyl-ester:NADP+ oxidoreductase (EC 1.1.1.100), encoded by ASAC_RS02880 [ASAC_0563] or ASAC_RS04205 [ASAC_0840] or ASAC_RS06020 [ASAC_1187] or ASAC_RS07480 [ASAC_1478].
- H(+) + NADPH + 3-Ketopimeloyl-[acp] methyl ester <=> NADP(+) + 3-Hydroxypimeloyl-[acp] methyl ester in the intracellular. 3-hydroxypimeloyl-[acp]-methyl-ester:NADP+ oxidoreductase (EC 1.1.1.100), encoded by ASAC_RS02880 [ASAC_0563] or ASAC_RS04205 [ASAC_0840] or ASAC_RS06020 [ASAC_1187] or ASAC_RS07480 [ASAC_1478].

Genes: ASAC_RS02880, ASAC_RS04205, ASAC_RS06020, ASAC_RS07480

Subsystem: Biotin metabolism